Biosynthesis of amino acids - Roseobacter fucihabitans
KEGG pathway rfu01230
Organism: Roseobacter fucihabitans (Prokaryotes > Bacteria > Alphaproteobacteria > Roseobacter)
Derived from the reference map by orthology, which does not show that the pathway is active here.
Class: Pathway map

This map presents a modular architecture of the biosynthesis pathways of twenty amino acids, which may be viewed as consisting of the core part and its extensions. The core part is the KEGG module for conversion of three-carbon compounds from glyceraldehyde-3P to pyruvate, together with the pathways around serine and glycine. This KEGG module is the most conserved one in the KEGG MODULE database and is found in almost all the completely sequenced genomes. The extensions are the pathways containing the reaction modules RM001, RM033, RM032, and RM002 for biosynthesis of branched-chain amino acids (left) and basic amino acids (bottom), and the pathways for biosynthesis of histidine and aromatic amino acids (top right). It is interesting to note that the so-called essential amino acids that cannot be synthesized in human and other organisms generally appear in these extensions. Furthermore, the bottom extension of basic amino acids appears to be most divergent containing multiple pathways for lysine biosynthesis and multiple gene sets for arginine biosynthesis.

Valine/isoleucine biosynthesis, pyruvate => valine / 2-oxobutanoate => isoleucine (module M00019, complete in this genome)
(1) Pyruvate => (S)-2-Acetolactate. (S)-2-Acetolactate + CO2 <=> 2 Pyruvate (R00226, EC 2.2.1.6). Catalysed by acetolactate synthase I/II/III large subunit: ilvI (ROLI_022640), alsS_1 (ROLI_029640), alsS_2 (ROLI_030600); acetolactate synthase I/III small subunit: ilvH (ROLI_022660).
(2) (S)-2-Acetolactate <=> 3-Hydroxy-3-methyl-2-oxobutanoic acid (R05071, EC 1.1.1.86). Catalysed by ketol-acid reductoisomerase: ilvC (ROLI_008660).
(3) 3-Hydroxy-3-methyl-2-oxobutanoic acid => (R)-2,3-Dihydroxy-3-methylbutanoate. (R)-2,3-Dihydroxy-3-methylbutanoate + NADP+ <=> 3-Hydroxy-3-methyl-2-oxobutanoic acid + NADPH + H+ (R04440, EC 1.1.1.86). Catalysed by ketol-acid reductoisomerase: ilvC.
  Alternative to steps 2-3: (S)-2-Acetolactate => (R)-2,3-Dihydroxy-3-methylbutanoate. (R)-2,3-Dihydroxy-3-methylbutanoate + NADP+ <=> (S)-2-Acetolactate + NADPH + H+ (R04439, EC 1.1.1.86). Catalysed by ketol-acid reductoisomerase: ilvC.
(4) (R)-2,3-Dihydroxy-3-methylbutanoate => 3-Methyl-2-oxobutanoic acid. (R)-2,3-Dihydroxy-3-methylbutanoate <=> 3-Methyl-2-oxobutanoic acid + H2O (R04441, EC 4.2.1.9). Catalysed by dihydroxy-acid dehydratase: ilvD (ROLI_039920).
(5) 3-Methyl-2-oxobutanoic acid <=> L-Valine. L-Valine + 2-Oxoglutarate <=> 3-Methyl-2-oxobutanoic acid + L-Glutamate (R01214, EC 2.6.1.42). Catalysed by branched-chain amino acid aminotransferase: ilvE_1 (ROLI_005440), ilvE_2 (ROLI_015260), ilvE_3 (ROLI_030800).
(6) New starting compound: 2-Oxobutanoate => (S)-2-Aceto-2-hydroxybutanoate. Pyruvate + 2-Oxobutanoate <=> (S)-2-Aceto-2-hydroxybutanoate + CO2 (R08648, EC 2.2.1.6). Catalysed by acetolactate synthase I/II/III large subunit: ilvI, alsS_1, alsS_2; acetolactate synthase I/III small subunit: ilvH.
(7) (S)-2-Aceto-2-hydroxybutanoate <=> (R)-3-Hydroxy-3-methyl-2-oxopentanoate (R05069, EC 1.1.1.86). Catalysed by ketol-acid reductoisomerase: ilvC.
(8) (R)-3-Hydroxy-3-methyl-2-oxopentanoate => (R)-2,3-Dihydroxy-3-methylpentanoate. (R)-2,3-Dihydroxy-3-methylpentanoate + NADP+ <=> (R)-3-Hydroxy-3-methyl-2-oxopentanoate + NADPH + H+ (R05068, EC 1.1.1.86). Catalysed by ketol-acid reductoisomerase: ilvC.
(9) (R)-2,3-Dihydroxy-3-methylpentanoate => (S)-3-Methyl-2-oxopentanoic acid. (R)-2,3-Dihydroxy-3-methylpentanoate <=> (S)-3-Methyl-2-oxopentanoic acid + H2O (R05070, EC 4.2.1.9). Catalysed by dihydroxy-acid dehydratase: ilvD.
(10) (S)-3-Methyl-2-oxopentanoic acid <=> L-Isoleucine. L-Isoleucine + 2-Oxoglutarate <=> (S)-3-Methyl-2-oxopentanoic acid + L-Glutamate (R02199, EC 2.6.1.42). Catalysed by branched-chain amino acid aminotransferase: ilvE_1, ilvE_2, ilvE_3.

Lysine biosynthesis, succinyl-DAP pathway, aspartate => lysine (module M00016, complete in this genome)
(1) L-Aspartate => 4-Phospho-L-aspartate. ATP + L-Aspartate <=> ADP + 4-Phospho-L-aspartate (R00480, EC 2.7.2.4). Catalysed by aspartate kinase: lysC (ROLI_025670).
(2) 4-Phospho-L-aspartate => L-Aspartate 4-semialdehyde. L-Aspartate 4-semialdehyde + Orthophosphate + NADP+ <=> 4-Phospho-L-aspartate + NADPH + H+ (R02291, EC 1.2.1.11). Catalysed by aspartate-semialdehyde dehydrogenase: asd2 (ROLI_039670).
(3) L-Aspartate 4-semialdehyde => (2S,4S)-4-Hydroxy-2,3,4,5-tetrahydrodipicolinate. L-Aspartate 4-semialdehyde + Pyruvate <=> (2S,4S)-4-Hydroxy-2,3,4,5-tetrahydrodipicolinate + H2O (R10147, EC 4.3.3.7). Catalysed by 4-hydroxy-tetrahydrodipicolinate synthase: dapA_1 (ROLI_015330), dapA_2 (ROLI_015350), dapA_3 (ROLI_039440).
(4) (2S,4S)-4-Hydroxy-2,3,4,5-tetrahydrodipicolinate => 2,3,4,5-Tetrahydrodipicolinate. 2,3,4,5-Tetrahydrodipicolinate + NAD+ + H2O <=> (2S,4S)-4-Hydroxy-2,3,4,5-tetrahydrodipicolinate + NADH + H+ (R04198, EC 1.17.1.8). Catalysed by 4-hydroxy-tetrahydrodipicolinate reductase: dapB (ROLI_003840). Alternatively: 2,3,4,5-Tetrahydrodipicolinate + NADP+ + H2O <=> (2S,4S)-4-Hydroxy-2,3,4,5-tetrahydrodipicolinate + NADPH + H+ (R04199, EC 1.17.1.8). Catalysed by 4-hydroxy-tetrahydrodipicolinate reductase: dapB.
(5) 2,3,4,5-Tetrahydrodipicolinate => N-Succinyl-2-L-amino-6-oxoheptanedioate. Succinyl-CoA + 2,3,4,5-Tetrahydrodipicolinate + H2O <=> CoA + N-Succinyl-2-L-amino-6-oxoheptanedioate (R04365, EC 2.3.1.117). Catalysed by 2,3,4,5-tetrahydropyridine-2,6-dicarboxylate N-succinyltransferase: dapD (ROLI_000410).
(6) N-Succinyl-2-L-amino-6-oxoheptanedioate => N-Succinyl-LL-2,6-diaminoheptanedioate. N-Succinyl-LL-2,6-diaminoheptanedioate + 2-Oxoglutarate <=> N-Succinyl-2-L-amino-6-oxoheptanedioate + L-Glutamate (R04475, EC 2.6.1.17). Catalysed by acetylornithine/N-succinyldiaminopimelate aminotransferase: argD_2 (ROLI_030560).
(7) N-Succinyl-LL-2,6-diaminoheptanedioate => LL-2,6-Diaminoheptanedioate. N-Succinyl-LL-2,6-diaminoheptanedioate + H2O <=> Succinate + LL-2,6-Diaminoheptanedioate (R02734, EC 3.5.1.18). Catalysed by succinyl-diaminopimelate desuccinylase: dapE_1 (ROLI_000430), dapE_3 (ROLI_040710).
(8) LL-2,6-Diaminoheptanedioate <=> meso-2,6-Diaminoheptanedioate (R02735, EC 5.1.1.7). Catalysed by diaminopimelate epimerase: dapF (ROLI_005660).
(9) meso-2,6-Diaminoheptanedioate => L-Lysine. meso-2,6-Diaminoheptanedioate <=> L-Lysine + CO2 (R00451, EC 4.1.1.20). Catalysed by diaminopimelate decarboxylase: lysA (ROLI_007670).

Methionine biosynthesis, aspartate => homoserine => methionine (module M00017, complete in this genome)
(1) L-Aspartate => 4-Phospho-L-aspartate. Reaction R00480 (lysC), as in step 1 of module M00016.
(2) 4-Phospho-L-aspartate => L-Aspartate 4-semialdehyde. Reaction R02291 (asd2), as in step 2 of module M00016.
(3) L-Aspartate 4-semialdehyde => L-Homoserine. L-Homoserine + NAD+ <=> L-Aspartate 4-semialdehyde + NADH + H+ (R01773, EC 1.1.1.3). Catalysed by homoserine dehydrogenase: hom (ROLI_012860). Alternatively: L-Homoserine + NADP+ <=> L-Aspartate 4-semialdehyde + NADPH + H+ (R01775, EC 1.1.1.3). Catalysed by homoserine dehydrogenase: hom.
(4) L-Homoserine => O-Succinyl-L-homoserine. Succinyl-CoA + L-Homoserine <=> CoA + O-Succinyl-L-homoserine (R01777, EC 2.3.1.46). Catalysed by homoserine O-succinyltransferase/O-acetyltransferase: metAA (ROLI_023060).
(5) O-Succinyl-L-homoserine => L-Cystathionine. O-Succinyl-L-homoserine + L-Cysteine <=> L-Cystathionine + Succinate (R03260, EC 2.5.1.48). Catalysed by cystathionine gamma-synthase: mgl (ROLI_020670).
(6) From the product of step 3: L-Homoserine => O-Phospho-L-homoserine. Reaction R01771. No gene is listed for this step.
(7) O-Phospho-L-homoserine => L-Cystathionine. Reaction R13363. No gene is listed for this step.
(8) L-Cystathionine => L-Homocysteine. L-Cystathionine + H2O <=> L-Homocysteine + Ammonia + Pyruvate (R01286, EC 4.4.1.13). Catalysed by cysteine-S-conjugate beta-lyase: patB (ROLI_004440).
(9) L-Homocysteine => L-Methionine. 5-Methyltetrahydrofolate + L-Homocysteine <=> Tetrahydrofolate + L-Methionine (R00946, EC 2.1.1.13). Catalysed by 5-methyltetrahydrofolate--homocysteine methyltransferase: ROLI_022060, metH_1 (ROLI_023900). Alternatively: 5-Methyltetrahydropteroyltri-L-glutamate + L-Homocysteine <=> Tetrahydropteroyltri-L-glutamate + L-Methionine (R04405, EC 2.1.1.14). Catalysed by 5-methyltetrahydropteroyltriglutamate--homocysteine methyltransferase: ROLI_032220.

Shikimate pathway, phosphoenolpyruvate + erythrose-4P => chorismate (module M00022, complete in this genome)
(1) Phosphoenolpyruvate + D-Erythrose 4-phosphate => 2-Dehydro-3-deoxy-D-arabino-heptonate 7-phosphate. Phosphoenolpyruvate + D-Erythrose 4-phosphate + H2O <=> 2-Dehydro-3-deoxy-D-arabino-heptonate 7-phosphate + Orthophosphate (R01826, EC 2.5.1.54). Catalysed by 3-deoxy-7-phosphoheptulonate synthase: aroH (ROLI_020620).
(2) 2-Dehydro-3-deoxy-D-arabino-heptonate 7-phosphate => 3-Dehydroquinate. 2-Dehydro-3-deoxy-D-arabino-heptonate 7-phosphate <=> 3-Dehydroquinate + Orthophosphate (R03083, EC 4.2.3.4). Catalysed by 3-dehydroquinate synthase: aroB (ROLI_023530).
(3) 3-Dehydroquinate => 3-Dehydroshikimate. 3-Dehydroquinate <=> 3-Dehydroshikimate + H2O (R03084, EC 4.2.1.10). Catalysed by 3-dehydroquinate dehydratase II: aroQ (ROLI_020450).
(4) 3-Dehydroshikimate => Shikimate. Shikimate + NADP+ <=> 3-Dehydroshikimate + NADPH + H+ (R02413, EC 1.1.1.25). Catalysed by shikimate dehydrogenase: aroE (ROLI_043940).
(5) Shikimate => Shikimate 3-phosphate. ATP + Shikimate <=> ADP + Shikimate 3-phosphate (R02412, EC 2.7.1.71). Catalysed by shikimate kinase: aroK_1 (ROLI_023540).
(6) Shikimate 3-phosphate => 5-O-(1-Carboxyvinyl)-3-phosphoshikimate. Phosphoenolpyruvate + Shikimate 3-phosphate <=> Orthophosphate + 5-O-(1-Carboxyvinyl)-3-phosphoshikimate (R03460, EC 2.5.1.19). Catalysed by 3-phosphoshikimate 1-carboxyvinyltransferase: aroA (ROLI_031990).
(7) 5-O-(1-Carboxyvinyl)-3-phosphoshikimate => Chorismate. 5-O-(1-Carboxyvinyl)-3-phosphoshikimate <=> Chorismate + Orthophosphate (R01714, EC 4.2.3.5). Catalysed by chorismate synthase: aroC (ROLI_005500).

Tryptophan biosynthesis, chorismate => tryptophan (module M00023, complete in this genome)
(1) Chorismate => Anthranilate. Chorismate + Ammonia <=> Anthranilate + Pyruvate + H2O (R00985, EC 4.1.3.27). Catalysed by anthranilate synthase component I: trpE (ROLI_018560); anthranilate synthase component II: carA_2 (ROLI_018530). Alternatively: Chorismate + L-Glutamine <=> Anthranilate + Pyruvate + L-Glutamate (R00986, EC 4.1.3.27). Catalysed by anthranilate synthase component I: trpE; anthranilate synthase component II: carA_2.
(2) Anthranilate => N-(5-Phospho-D-ribosyl)anthranilate. N-(5-Phospho-D-ribosyl)anthranilate + Diphosphate <=> Anthranilate + 5-Phospho-alpha-D-ribose 1-diphosphate (R01073, EC 2.4.2.18). Catalysed by anthranilate phosphoribosyltransferase: trpD (ROLI_018520).
(3) N-(5-Phospho-D-ribosyl)anthranilate <=> 1-(2-Carboxyphenylamino)-1-deoxy-D-ribulose 5-phosphate (R03509, EC 5.3.1.24). Catalysed by phosphoribosylanthranilate isomerase: trpF (ROLI_031900).
(4) 1-(2-Carboxyphenylamino)-1-deoxy-D-ribulose 5-phosphate => Indoleglycerol phosphate. 1-(2-Carboxyphenylamino)-1-deoxy-D-ribulose 5-phosphate <=> Indoleglycerol phosphate + CO2 + H2O (R03508, EC 4.1.1.48). Catalysed by indole-3-glycerol phosphate synthase: trpC (ROLI_018500).
(5) Indoleglycerol phosphate => L-Tryptophan. L-Serine + Indoleglycerol phosphate <=> L-Tryptophan + D-Glyceraldehyde 3-phosphate + H2O (R02722, EC 4.2.1.20). Catalysed by tryptophan synthase alpha chain: trpA (ROLI_031790); tryptophan synthase beta chain: trpB (ROLI_031880).

Ornithine biosynthesis, glutamate => ornithine (module M00028, complete in this genome)
(1) L-Glutamate => N-Acetyl-L-glutamate. Acetyl-CoA + L-Glutamate <=> CoA + N-Acetyl-L-glutamate (R00259, EC 2.3.1.1). Catalysed by glutamate N-acetyltransferase / amino-acid N-acetyltransferase: oat2 (ROLI_043450).
(2) N-Acetyl-L-glutamate => N-Acetyl-L-glutamate 5-phosphate. ATP + N-Acetyl-L-glutamate <=> ADP + N-Acetyl-L-glutamate 5-phosphate (R02649, EC 2.7.2.8). Catalysed by acetylglutamate kinase: argB (ROLI_033900).
(3) N-Acetyl-L-glutamate 5-phosphate => N-Acetyl-L-glutamate 5-semialdehyde. N-Acetyl-L-glutamate 5-semialdehyde + Orthophosphate + NADP+ <=> N-Acetyl-L-glutamate 5-phosphate + NADPH + H+ (R03443, EC 1.2.1.38). Catalysed by N-acetyl-gamma-glutamyl-phosphate reductase: argC (ROLI_018370).
(4) N-Acetyl-L-glutamate 5-semialdehyde => N-Acetylornithine. N-Acetylornithine + 2-Oxoglutarate <=> N-Acetyl-L-glutamate 5-semialdehyde + L-Glutamate (R02283, EC 2.6.1.11). Catalysed by acetylornithine/N-succinyldiaminopimelate aminotransferase: argD_2.
(5) N-Acetylornithine => L-Ornithine. N-Acetylornithine + H2O <=> Acetate + L-Ornithine (R00669, EC 3.5.1.16). Catalysed by acetylornithine deacetylase: argE (ROLI_011880). Alternatively: N-Acetylornithine + L-Glutamate <=> L-Ornithine + N-Acetyl-L-glutamate (R02282, EC 2.3.1.35). Catalysed by glutamate N-acetyltransferase / amino-acid N-acetyltransferase: oat2.

Glycolysis, core module involving three-carbon compounds (module M00002, complete in this genome)
(1) Glycerone phosphate <=> D-Glyceraldehyde 3-phosphate. D-Glyceraldehyde 3-phosphate <=> Glycerone phosphate (R01015, EC 5.3.1.1). Catalysed by triosephosphate isomerase (TIM): tpiA (ROLI_019940).
(2) D-Glyceraldehyde 3-phosphate <=> 3-Phospho-D-glyceroyl phosphate. D-Glyceraldehyde 3-phosphate + Orthophosphate + NAD+ <=> 3-Phospho-D-glyceroyl phosphate + NADH + H+ (R01061, EC 1.2.1.12). Catalysed by glyceraldehyde 3-phosphate dehydrogenase (phosphorylating): gapA (ROLI_017170), gap (ROLI_024180), gap1 (ROLI_024190).
(3) 3-Phospho-D-glyceroyl phosphate <=> 3-Phospho-D-glycerate. ATP + 3-Phospho-D-glycerate <=> ADP + 3-Phospho-D-glyceroyl phosphate (R01512, EC 2.7.2.3). Catalysed by phosphoglycerate kinase: pgk (ROLI_010970).
(4) 3-Phospho-D-glycerate <=> 2-Phospho-D-glycerate. 2-Phospho-D-glycerate <=> 3-Phospho-D-glycerate (R01518, EC 5.4.2.12). Catalysed by 2,3-bisphosphoglycerate-independent phosphoglycerate mutase: gpmI (ROLI_039960).
(5) 2-Phospho-D-glycerate <=> Phosphoenolpyruvate. 2-Phospho-D-glycerate <=> Phosphoenolpyruvate + H2O (R00658, EC 4.2.1.11). Catalysed by enolase 1/2/3: eno (ROLI_019260).
(6) Phosphoenolpyruvate => Pyruvate. ATP + Pyruvate <=> ADP + Phosphoenolpyruvate (R00200, EC 2.7.1.40). Catalysed by pyruvate kinase: ttuE (ROLI_003080).

Pentose phosphate pathway, non-oxidative phase, fructose-6P => ribose-5P (module M00007, complete in this genome)
(1) D-Fructose 6-phosphate + D-Glyceraldehyde 3-phosphate <=> D-Erythrose 4-phosphate + D-Xylulose 5-phosphate (R01067, EC 2.2.1.1). Catalysed by transketolase: tktA (ROLI_019700).
(2) D-Erythrose 4-phosphate + D-Fructose 6-phosphate <=> Sedoheptulose 7-phosphate + D-Glyceraldehyde 3-phosphate. Sedoheptulose 7-phosphate + D-Glyceraldehyde 3-phosphate <=> D-Erythrose 4-phosphate + D-Fructose 6-phosphate (R08575, EC 2.2.1.2). Catalysed by transaldolase: tal (ROLI_026360).
(3) Sedoheptulose 7-phosphate + D-Glyceraldehyde 3-phosphate <=> D-Ribose 5-phosphate + D-Xylulose 5-phosphate (R01641, EC 2.2.1.1). Catalysed by transketolase: tktA.
(4) D-Xylulose 5-phosphate <=> D-Ribulose 5-phosphate. D-Ribulose 5-phosphate <=> D-Xylulose 5-phosphate (R01529, EC 5.1.3.1). Catalysed by ribulose-phosphate 3-epimerase: rpe (ROLI_031500).
(5) D-Ribulose 5-phosphate <=> D-Ribose 5-phosphate. D-Ribose 5-phosphate <=> D-Ribulose 5-phosphate (R01056, EC 5.3.1.6). Catalysed by ribose 5-phosphate isomerase A: rpiA (ROLI_008300).

Serine biosynthesis, glycerate-3P => serine (module M00020, complete in this genome)
(1) 3-Phospho-D-glycerate <=> 3-Phosphonooxypyruvate. 3-Phospho-D-glycerate + NAD+ <=> 3-Phosphonooxypyruvate + NADH + H+ (R01513, EC 1.1.1.95). Catalysed by D-3-phosphoglycerate dehydrogenase / 2-oxoglutarate reductase: serA (ROLI_044990).
(2) 3-Phosphonooxypyruvate <=> O-Phospho-L-serine. O-Phospho-L-serine + 2-Oxoglutarate <=> 3-Phosphonooxypyruvate + L-Glutamate (R04173, EC 2.6.1.52). Catalysed by phosphoserine aminotransferase: serC (ROLI_044980).
(3) O-Phospho-L-serine => L-Serine. O-Phospho-L-serine + H2O <=> L-Serine + Orthophosphate (R00582, EC 3.1.3.3). Catalysed by phosphoserine phosphatase: ROLI_000330.

Citrate cycle, first carbon oxidation, oxaloacetate => 2-oxoglutarate (module M00010, complete in this genome)
(1) Oxaloacetate + Acetyl-CoA => Citrate. Citrate + CoA <=> Acetyl-CoA + H2O + Oxaloacetate (R00351, EC 2.3.3.1). Catalysed by citrate synthase: gltA (ROLI_018440).
(2) Citrate => Isocitrate. Citrate <=> cis-Aconitate + H2O (R01325, EC 4.2.1.3). Catalysed by aconitate hydratase 2 / 2-methylisocitrate dehydratase: acnB (ROLI_002330); aconitate hydratase A / 2-methylisocitrate dehydratase: acnA (ROLI_027910). Then: Isocitrate <=> cis-Aconitate + H2O (R01900, EC 4.2.1.3). Catalysed by aconitate hydratase 2 / 2-methylisocitrate dehydratase: acnB; aconitate hydratase A / 2-methylisocitrate dehydratase: acnA. Alternatively: Citrate <=> Isocitrate (R01324, EC 4.2.1.3). Catalysed by aconitate hydratase 2 / 2-methylisocitrate dehydratase: acnB; aconitate hydratase A / 2-methylisocitrate dehydratase: acnA.
(3) Isocitrate => 2-Oxoglutarate. Isocitrate + NADP+ <=> Oxalosuccinate + NADPH + H+ (R01899, EC 1.1.1.42). Catalysed by isocitrate dehydrogenase: icd_1 (ROLI_021150), icd_2 (ROLI_035150). Then: Oxalosuccinate <=> 2-Oxoglutarate + CO2 (R00268, EC 1.1.1.42). Catalysed by isocitrate dehydrogenase: icd_1, icd_2. Alternatively: Isocitrate + NADP+ <=> 2-Oxoglutarate + CO2 + NADPH + H+ (R00267, EC 1.1.1.42). Catalysed by isocitrate dehydrogenase: icd_1, icd_2.

Proline biosynthesis, glutamate => proline (module M00015, complete in this genome)
(1) L-Glutamate => L-Glutamyl 5-phosphate. ATP + L-Glutamate <=> ADP + L-Glutamyl 5-phosphate (R00239, EC 2.7.2.11). Catalysed by glutamate 5-kinase: proB (ROLI_020360).
(2) L-Glutamyl 5-phosphate => L-Glutamate 5-semialdehyde. L-Glutamate 5-semialdehyde + Orthophosphate + NADP+ <=> L-Glutamyl 5-phosphate + NADPH + H+ (R03313, EC 1.2.1.41). Catalysed by glutamate-5-semialdehyde dehydrogenase: proA (ROLI_020370).
(3) L-Glutamate 5-semialdehyde => (S)-1-Pyrroline-5-carboxylate. L-Glutamate 5-semialdehyde <=> (S)-1-Pyrroline-5-carboxylate + H2O (R03314). Non-enzymatic.
(4) (S)-1-Pyrroline-5-carboxylate => L-Proline. L-Proline + NADP+ <=> (S)-1-Pyrroline-5-carboxylate + NADPH + H+ (R01251, EC 1.5.1.2). Catalysed by pyrroline-5-carboxylate reductase: proC (ROLI_007460).

Arginine biosynthesis, ornithine => arginine (module M00844, complete in this genome)
(1) Carbamoyl phosphate + L-Ornithine => L-Citrulline. Carbamoyl phosphate + L-Ornithine <=> Orthophosphate + L-Citrulline (R01398, EC 2.1.3.3). Catalysed by ornithine carbamoyltransferase: argF (ROLI_030550).
(2) L-Citrulline + L-Aspartate => N-(L-Arginino)succinate. ATP + L-Citrulline + L-Aspartate <=> AMP + Diphosphate + N-(L-Arginino)succinate (R01954, EC 6.3.4.5). Catalysed by argininosuccinate synthase: argG (ROLI_043760).
(3) N-(L-Arginino)succinate => L-Arginine + Fumarate. N-(L-Arginino)succinate <=> Fumarate + L-Arginine (R01086, EC 4.3.2.1). Catalysed by argininosuccinate lyase: argH (ROLI_007630).

Cysteine biosynthesis, serine => cysteine (module M00021, complete in this genome)
(1) L-Serine => O-Acetyl-L-serine. L-Serine + Acetyl-CoA <=> O-Acetyl-L-serine + CoA (R00586, EC 2.3.1.30). Catalysed by serine O-acetyltransferase: cysE (ROLI_028530).
(2) O-Acetyl-L-serine + Hydrogen sulfide => L-Cysteine. O-Acetyl-L-serine + Hydrogen sulfide <=> L-Cysteine + Acetate (R00897, EC 2.5.1.47). Catalysed by cysteine synthase: mccA (ROLI_020240).

Histidine biosynthesis, PRPP => histidine (module M00026, partly present)
(1) 5-Phospho-alpha-D-ribose 1-diphosphate => 1-(5-Phospho-D-ribosyl)-ATP. 1-(5-Phospho-D-ribosyl)-ATP + Diphosphate <=> ATP + 5-Phospho-alpha-D-ribose 1-diphosphate (R01071, EC 2.4.2.17). Catalysed by ATP phosphoribosyltransferase: hisG (ROLI_033710); ATP phosphoribosyltransferase regulatory subunit: hisZ (ROLI_033720).
(2) 1-(5-Phospho-D-ribosyl)-ATP => Phosphoribosyl-AMP. 1-(5-Phospho-D-ribosyl)-ATP + H2O <=> Phosphoribosyl-AMP + Diphosphate (R04035, EC 3.6.1.31). Catalysed by phosphoribosyl-ATP pyrophosphohydrolase: hisE (ROLI_009800).
(3) Phosphoribosyl-AMP => 5-(5-Phospho-D-ribosylaminoformimino)-1-(5-phosphoribosyl)-imidazole-4-carboxamide. Phosphoribosyl-AMP + H2O <=> 5-(5-Phospho-D-ribosylaminoformimino)-1-(5-phosphoribosyl)-imidazole-4-carboxamide (R04037, EC 3.5.4.19). Catalysed by phosphoribosyl-AMP cyclohydrolase: hisI (ROLI_023240).
(4) 5-(5-Phospho-D-ribosylaminoformimino)-1-(5-phosphoribosyl)-imidazole-4-carboxamide <=> N-(5'-Phospho-D-1'-ribulosylformimino)-5-amino-1-(5''-phospho-D-ribosyl)-4-imidazolecarboxamide (R04640, EC 5.3.1.16). Catalysed by phosphoribosylformimino-5-aminoimidazole carboxamide ribotide isomerase: hisA (ROLI_009830).
(5) N-(5'-Phospho-D-1'-ribulosylformimino)-5-amino-1-(5''-phospho-D-ribosyl)-4-imidazolecarboxamide => D-erythro-1-(Imidazol-4-yl)glycerol 3-phosphate. N-(5'-Phospho-D-1'-ribulosylformimino)-5-amino-1-(5''-phospho-D-ribosyl)-4-imidazolecarboxamide + L-Glutamine <=> D-erythro-1-(Imidazol-4-yl)glycerol 3-phosphate + 1-(5'-Phosphoribosyl)-5-amino-4-imidazolecarboxamide + L-Glutamate (R04558, EC 4.3.2.10). Catalysed by imidazole glycerol-phosphate synthase subunit HisF: hisF (ROLI_009810); imidazole glycerol-phosphate synthase subunit HisH: hisH (ROLI_009850).
(6) D-erythro-1-(Imidazol-4-yl)glycerol 3-phosphate => 3-(Imidazol-4-yl)-2-oxopropyl phosphate. D-erythro-1-(Imidazol-4-yl)glycerol 3-phosphate <=> 3-(Imidazol-4-yl)-2-oxopropyl phosphate + H2O (R03457, EC 4.2.1.19). Catalysed by imidazoleglycerol-phosphate dehydratase: hisB (ROLI_009860).
(7) 3-(Imidazol-4-yl)-2-oxopropyl phosphate => L-Histidinol phosphate. L-Histidinol phosphate + 2-Oxoglutarate <=> 3-(Imidazol-4-yl)-2-oxopropyl phosphate + L-Glutamate (R03243, EC 2.6.1.9). Catalysed by histidinol-phosphate aminotransferase: hisC_2 (ROLI_025300), hisC_3 (ROLI_035620).
(8) L-Histidinol phosphate => L-Histidinol. Reaction R03013. No gene is listed for this step.
(9) L-Histidinol => L-Histidinal. L-Histidinol + NAD+ <=> L-Histidinal + NADH + H+ (R03012, EC 1.1.1.23). Catalysed by histidinol dehydrogenase: hisD (ROLI_006080).
(10) L-Histidinal => L-Histidine. L-Histidinal + H2O + NAD+ <=> L-Histidine + NADH + H+ (R01163, EC 1.1.1.23). Catalysed by histidinol dehydrogenase: hisD.

Phenylalanine biosynthesis, chorismate => phenylpyruvate => phenylalanine (module M00024, partly present)
(1) Chorismate <=> Prephenate (R01715, EC 5.4.99.5). Catalysed by chorismate mutase: ROLI_036650.
(2) Prephenate => Phenylpyruvate. Prephenate <=> Phenylpyruvate + H2O + CO2 (R01373, EC 4.2.1.51). Catalysed by prephenate dehydratase: pheA (ROLI_037180).
(3) Phenylpyruvate => L-Phenylalanine. L-Phenylalanine + 2-Oxoglutarate <=> Phenylpyruvate + L-Glutamate (R00694, EC 2.6.1.1, 2.6.1.9). Catalysed by aspartate aminotransferase: ROLI_006320; aspartate aminotransferase: tyrB (ROLI_001800); histidinol-phosphate aminotransferase: hisC_2, hisC_3.

Isoleucine biosynthesis, pyruvate => 2-oxobutanoate (module M00535, partly present)
(1) Pyruvate => (R)-2-Methylmalate. Reaction R07399. No gene is listed for this step.
(2) (R)-2-Methylmalate => 2-Methylmaleate. (R)-2-Methylmalate <=> 2-Methylmaleate + H2O (R03896, EC 4.2.1.35). Catalysed by 3-isopropylmalate/(R)-2-methylmalate dehydratase large subunit: leuC (ROLI_001340); 3-isopropylmalate/(R)-2-methylmalate dehydratase small subunit: leuD1 (ROLI_001330).
(3) 2-Methylmaleate => D-erythro-3-Methylmalate. 2-Methylmaleate + H2O <=> D-erythro-3-Methylmalate (R03898, EC 4.2.1.35). Catalysed by 3-isopropylmalate/(R)-2-methylmalate dehydratase large subunit: leuC; 3-isopropylmalate/(R)-2-methylmalate dehydratase small subunit: leuD1.
(4) D-erythro-3-Methylmalate => 2-Oxobutanoate. 2-Oxobutanoate + CO2 + NADH + H+ <=> D-erythro-3-Methylmalate + NAD+ (R00994, EC 1.1.1.85). Catalysed by 3-isopropylmalate dehydrogenase: leuB_1 (ROLI_001300), leuB_2 (ROLI_015590).

Further reactions
  N-Acetyl-L-citrulline => L-Citrulline. N-Acetyl-L-citrulline + H2O <=> Acetate + L-Citrulline (R09107, EC 3.5.1.16). Catalysed by acetylornithine deacetylase: argE.
  L-Threonine => 2-Oxobutanoate. L-Threonine <=> 2-Oxobutanoate + Ammonia (R00996, EC 4.3.1.19). Catalysed by threonine dehydratase: thadh_2 (ROLI_032150), ilvA (ROLI_043750).
  L-Methionine => S-Adenosyl-L-methionine. Orthophosphate + Diphosphate + S-Adenosyl-L-methionine <=> ATP + L-Methionine + H2O (R00177, EC 2.5.1.6). Catalysed by S-adenosylmethionine synthetase: metK (ROLI_032010).
  L-Arginine => L-Ornithine + Urea. L-Arginine + H2O <=> L-Ornithine + Urea (R00551, EC 3.5.3.1). Catalysed by arginase: arcA_1 (ROLI_022280).
  O-Phospho-L-homoserine => L-Threonine. O-Phospho-L-homoserine + H2O <=> L-Threonine + Orthophosphate (R01466, EC 4.2.3.1). Catalysed by threonine synthase: thrC (ROLI_025840).
  D-arabino-Hex-3-ulose 6-phosphate <=> D-Fructose 6-phosphate (R05339, EC 5.3.1.27). Catalysed by 6-phospho-3-hexuloisomerase: hxlB (ROLI_027110).
  D-Fructose 1,6-bisphosphate <=> D-Glyceraldehyde 3-phosphate. D-Fructose 1,6-bisphosphate <=> Glycerone phosphate + D-Glyceraldehyde 3-phosphate (R01068, EC 4.1.2.13). Catalysed by fructose-bisphosphate aldolase, class I: fda (ROLI_023800); fructose-bisphosphate aldolase, class II: fbaA (ROLI_015920).
  Prephenate => 3-(4-Hydroxyphenyl)pyruvate. Prephenate + NAD+ <=> 3-(4-Hydroxyphenyl)pyruvate + CO2 + NADH + H+ (R01728, EC 1.3.1.12). Catalysed by cyclohexadieny/prephenate dehydrogenase: tyrC (ROLI_035610).
  3-(4-Hydroxyphenyl)pyruvate => L-Tyrosine. L-Tyrosine + 2-Oxoglutarate <=> 3-(4-Hydroxyphenyl)pyruvate + L-Glutamate (R00734, EC 2.6.1.1, 2.6.1.9). Catalysed by aspartate aminotransferase: ROLI_006320; aspartate aminotransferase: tyrB; histidinol-phosphate aminotransferase: hisC_2, hisC_3.
  L-Arogenate => L-Tyrosine. L-Arogenate + NAD+ <=> L-Tyrosine + CO2 + NADH + H+ (R00732, EC 1.3.1.43). Catalysed by cyclohexadieny/prephenate dehydrogenase: tyrC.
  L-Arogenate => L-Phenylalanine. L-Arogenate <=> L-Phenylalanine + H2O + CO2 (R00691, EC 4.2.1.51). Catalysed by prephenate dehydratase: pheA.
  D-Ribose 5-phosphate => 5-Phospho-alpha-D-ribose 1-diphosphate. ATP + D-Ribose 5-phosphate <=> AMP + 5-Phospho-alpha-D-ribose 1-diphosphate (R01049, EC 2.7.6.1). Catalysed by ribose-phosphate pyrophosphokinase: prs (ROLI_007140).
  N6-(L-1,3-Dicarboxypropyl)-L-lysine => L-Lysine. N6-(L-1,3-Dicarboxypropyl)-L-lysine + NAD+ + H2O <=> L-Lysine + 2-Oxoglutarate + NADH + H+ (R00715, EC 1.5.1.7). Catalysed by saccharopine dehydrogenase (NAD+, L-lysine forming): ROLI_004280.
  Pyruvate => Oxaloacetate. ATP + Pyruvate + HCO3- <=> ADP + Orthophosphate + Oxaloacetate (R00344, EC 6.4.1.1). Catalysed by pyruvate carboxylase: pycA (ROLI_009940).
  3-Methyl-2-oxobutanoic acid => alpha-Isopropylmalate. alpha-Isopropylmalate + CoA <=> Acetyl-CoA + 3-Methyl-2-oxobutanoic acid + H2O (R01213, EC 2.3.3.13). Catalysed by 2-isopropylmalate synthase: cimA (ROLI_018770), leuA (ROLI_035980).
  alpha-Isopropylmalate => (2R,3S)-3-Isopropylmalate. (2R,3S)-3-Isopropylmalate <=> alpha-Isopropylmalate (R10170, EC 4.2.1.33). Catalysed by 3-isopropylmalate/(R)-2-methylmalate dehydratase large subunit: leuC; 3-isopropylmalate/(R)-2-methylmalate dehydratase small subunit: leuD1.
  (2R,3S)-3-Isopropylmalate => 4-Methyl-2-oxopentanoate. (2R,3S)-3-Isopropylmalate + NAD+ <=> 4-Methyl-2-oxopentanoate + CO2 + NADH + H+ (R10052, EC 1.1.1.85). Catalysed by 3-isopropylmalate dehydrogenase: leuB_1, leuB_2.
  L-Aspartate <=> Oxaloacetate. L-Aspartate + 2-Oxoglutarate <=> Oxaloacetate + L-Glutamate (R00355, EC 2.6.1.1). Catalysed by aspartate aminotransferase: ROLI_006320; aspartate aminotransferase: tyrB.
  L-Aspartate => L-Asparagine. ATP + L-Aspartate + L-Glutamine + H2O <=> AMP + Diphosphate + L-Asparagine + L-Glutamate (R00578, EC 6.3.5.4). Catalysed by asparagine synthase (glutamine-hydrolysing): ROLI_044540.
  L-Glutamate => L-Glutamine. ATP + L-Glutamate + Ammonia <=> ADP + Orthophosphate + L-Glutamine (R00253, EC 6.3.1.2). Catalysed by glutamine synthetase: puuA_1 (ROLI_008050), puuA_2 (ROLI_008070), glnA_1 (ROLI_026690), glnA_2 (ROLI_027740), ipuC (ROLI_031410), glnT (ROLI_041750).
  L-Glutamine => L-Glutamate. 2 L-Glutamate + NADP+ <=> L-Glutamine + 2-Oxoglutarate + NADPH + H+ (R00114, EC 1.4.1.13). Catalysed by glutamate synthase (NADPH) large chain: gltB (ROLI_005170); glutamate synthase (NADPH) small chain: gltD (ROLI_005140).
  L-Threonine <=> Glycine. L-Threonine <=> Glycine + Acetaldehyde (R00751, EC 4.1.2.48). Catalysed by threonine aldolase: ltaE (ROLI_007170).
  Glycine <=> L-Serine. 5,10-Methylenetetrahydrofolate + Glycine + H2O <=> Tetrahydrofolate + L-Serine (R00945, EC 2.1.2.1). Catalysed by glycine hydroxymethyltransferase: glyA2_1 (ROLI_001130), glyA2_2 (ROLI_032670).
  L-Serine => Pyruvate. L-Serine <=> Pyruvate + Ammonia (R00220, EC 4.3.1.17, 4.3.1.19). Catalysed by L-serine dehydratase: tdcG (ROLI_008280); threonine dehydratase: thadh_2, ilvA.
  L-Ornithine => L-Proline. L-Ornithine <=> L-Proline + Ammonia (R00671, EC 4.3.1.12). Catalysed by ornithine cyclodeaminase: ocd (ROLI_022290).
  (S)-1-Pyrroline-5-carboxylate => L-Proline. L-Proline + NAD+ <=> (S)-1-Pyrroline-5-carboxylate + NADH + H+ (R01248, EC 1.5.1.2). Catalysed by pyrroline-5-carboxylate reductase: proC.
  O-Phospho-L-serine => L-Cysteine. O-Phospho-L-serine + Hydrogen sulfide <=> L-Cysteine + Orthophosphate (R07274, EC 2.5.1.47). Catalysed by cysteine synthase: mccA.
  L-Histidinol => L-Histidine. L-Histidinol + 2 NAD+ + H2O <=> L-Histidine + 2 NADH + 2 H+ (R01158, EC 1.1.1.23). Catalysed by histidinol dehydrogenase: hisD.
  L-Leucine <=> 4-Methyl-2-oxopentanoate. L-Leucine + 2-Oxoglutarate <=> 4-Methyl-2-oxopentanoate + L-Glutamate (R01090, EC 2.6.1.42). Catalysed by branched-chain amino acid aminotransferase: ilvE_1, ilvE_2, ilvE_3.

Modules complete in this genome
  Valine/isoleucine biosynthesis, pyruvate => valine / 2-oxobutanoate => isoleucine (M00019)
  Serine biosynthesis, glycerate-3P => serine (M00020)
  Cysteine biosynthesis, serine => cysteine (M00021)
  Shikimate pathway, phosphoenolpyruvate + erythrose-4P => chorismate (M00022)
  Tryptophan biosynthesis, chorismate => tryptophan (M00023)
  Ornithine biosynthesis, glutamate => ornithine (M00028)
  Citrate cycle, first carbon oxidation, oxaloacetate => 2-oxoglutarate (M00010)
  Glycolysis, core module involving three-carbon compounds (M00002)
  PRPP biosynthesis, ribose-5P => PRPP (M00005)
  Pentose phosphate pathway, non-oxidative phase, fructose-6P => ribose-5P (M00007)
  Proline biosynthesis, glutamate => proline (M00015)
  Lysine biosynthesis, succinyl-DAP pathway, aspartate => lysine (M00016)
  Methionine biosynthesis, aspartate => homoserine => methionine (M00017)
  Isoleucine biosynthesis, threonine => 2-oxobutanoate => isoleucine (M00570)
  Leucine biosynthesis, 2-oxoisovalerate => 2-oxoisocaproate (M00432)
  Arginine biosynthesis, ornithine => arginine (M00844)
